One subsystem of AGORA2 Helicobacter pylori GAM260Bi, a genome-scale metabolic model of Helicobacter pylori GAM260Bi, version 2.01: 9 reactions and 11 genes.
Reactions are grouped by the subsystem they have in other AGORA2 strains.

1. Carbamoyl-Phosphate Synthase (Glutamine-Hydrolysing), EC 6.3.5.5
   2 ATP + L-glutamine + H2O + Bicarbonate → 2 ADP + Carbamoyl phosphate + L-glutamate + 2 H+ + phosphate  (cytoplasm)
   Genes: 1159045.3.1405_1.peg or 1159045.3.903_4.peg

2. aspartate carbamoyltransferase, EC 2.1.3.2
   L-aspartate + Carbamoyl phosphate → N-Carbamoyl-L-aspartate + H+ + phosphate  (cytoplasm)
   Genes: 1159045.3.377_5.peg

3. Dihydroorotase, EC 3.5.2.3
   (S)-dihydroorotate + H2O ⇌ N-Carbamoyl-L-aspartate + H+  (cytoplasm)
   Genes: 1159045.3.1359_6.peg

4. CTP Synthase (Glutamine), EC 6.3.4.2
   ATP + L-glutamine + H2O + UTP → ADP + CTP + L-glutamate + 2 H+ + phosphate  (cytoplasm)
   Genes: 1159045.3.356_19.peg

5. dihydoorotic acid dehydrogenase (quinone8), EC 1.3.5.2
   (S)-dihydroorotate + Ubiquinone-8 → Orotate + Ubiquinol-8  (cytoplasm)
   Genes: 1159045.3.450_7.peg

6. Orotidine-5-phosphate pyrophosphate phosphoribosyltransferase, EC 2.4.2.10
   Orotate + 5-Phospho-alpha-D-ribose 1-diphosphate → Orotidine 5-phosphate + Diphosphate  (cytoplasm)
   Genes: 1159045.3.1189_13.peg

7. Orotidine-5-Phosphate Decarboxylase, EC 4.1.1.23
   H+ + Orotidine 5-phosphate → CO2 + UMP  (cytoplasm)
   Genes: 1159045.3.1047_14.peg

8. dihydroorotic acid (menaquinone-8), EC 1.3.5.2
   (S)-dihydroorotate + Menaquinone 8 → Menaquinol 8 + Orotate  (cytoplasm)
   Genes: 1159045.3.450_7.peg

9. yUMP synthetase, EC 4.2.1.70
   alpha-D-Ribose 5-phosphate + uracil ⇌ H2O + Pseudouridine 5-phosphate  (cytoplasm)
   Genes: (unknown gene and HMPREF1417_RS08985) or unknown genes and HMPREF1417_RS10295 and unknown gene and HMPREF1417_RS03990 and unknown gene)

Subsystem: Pyrimidine synthesis